One subsystem of bin8.mdl (vicru93/Community-scale-metabolic-modelling-in-AD), a genome-scale metabolic model of an organism or community that the file does not name: 60 reactions and 128 genes.
The model file names no subsystems; reactions are grouped by the subsystem or pathway that their identifiers have in BiGG, VMH, KEGG or MetaCyc, so a group may be only a fragment of its pathway.

reaction | equation | compartment | EC | gene rule | PMID
Transport of dicarboxylates, extracellular | H+ [extracellular space] + Fumarate [extracellular space] <-> H+ [cytosol] + Fumarate [cytosol] | several | 2.A.56.-.- | bin8_SPAdes_re-assembly_contigs.fa_assembly.RAST.CDS.1368_mRNA and bin8_SPAdes_re-assembly_contigs.fa_assembly.RAST.CDS.1368 | -
D-galactose transport via ABC system | H2O [cytosol] + ATP [cytosol] + Galactose [extracellular space] -> ADP [cytosol] + Phosphate [cytosol] + H+ [cytosol] + Galactose [cytosol] | several | - | bin8_SPAdes_re-assembly_contigs.fa_assembly.RAST.CDS.1296 and bin8_SPAdes_re-assembly_contigs.fa_assembly.RAST.CDS.1296_mRNA | -
Lead (Pb+2) ABC transporter | H2O [cytosol] + ATP [cytosol] + Pb [cytosol] -> ADP [cytosol] + Phosphate [cytosol] + H+ [cytosol] + Pb [extracellular space] | several | - | bin8_SPAdes_re-assembly_contigs.fa_assembly.RAST.CDS.1342 and bin8_SPAdes_re-assembly_contigs.fa_assembly.RAST.CDS.799 and bin8_SPAdes_re-assembly_contigs.fa_assembly.RAST.CDS.798 and bin8_SPAdes_re-assembly_contigs.fa_assembly.RAST.CDS.230 | -
D-xylose transport via ABC system | H2O [cytosol] + ATP [cytosol] + Xylose [extracellular space] -> ADP [cytosol] + Phosphate [cytosol] + H+ [cytosol] + Xylose [cytosol] | several | - | bin8_SPAdes_re-assembly_contigs.fa_assembly.RAST.CDS.502 | -
oligopeptide-transporting ATPase | H2O [cytosol] + ATP [cytosol] + L-alanylglycine [extracellular space] -> ADP [cytosol] + Phosphate [cytosol] + H+ [cytosol] + L-alanylglycine [cytosol] | several | 3.6.3.23 | bin8_SPAdes_re-assembly_contigs.fa_assembly.RAST.CDS.1743 and bin8_SPAdes_re-assembly_contigs.fa_assembly.RAST.CDS.447_mRNA and bin8_SPAdes_re-assembly_contigs.fa_assembly.RAST.CDS.1743_mRNA and bin8_SPAdes_re-assembly_contigs.fa_assembly.RAST.CDS.447 | -
Dipeptide transport via ABC system (ala-thr) | H2O [cytosol] + ATP [cytosol] + ala-L-Thr-L [extracellular space] -> ADP [cytosol] + Phosphate [cytosol] + H+ [cytosol] + ala-L-Thr-L [cytosol] | several | 3.A.1.5.- | bin8_SPAdes_re-assembly_contigs.fa_assembly.RAST.CDS.1743 and bin8_SPAdes_re-assembly_contigs.fa_assembly.RAST.CDS.447_mRNA and bin8_SPAdes_re-assembly_contigs.fa_assembly.RAST.CDS.1743_mRNA and bin8_SPAdes_re-assembly_contigs.fa_assembly.RAST.CDS.447 | -
Dipeptide transport via ABC system (ala-glu) | H2O [cytosol] + ATP [cytosol] + ala-L-glu-L [extracellular space] -> ADP [cytosol] + Phosphate [cytosol] + H+ [cytosol] + ala-L-glu-L [cytosol] | several | 3.A.1.5.- | bin8_SPAdes_re-assembly_contigs.fa_assembly.RAST.CDS.1743 and bin8_SPAdes_re-assembly_contigs.fa_assembly.RAST.CDS.447_mRNA and bin8_SPAdes_re-assembly_contigs.fa_assembly.RAST.CDS.1743_mRNA and bin8_SPAdes_re-assembly_contigs.fa_assembly.RAST.CDS.447 | -
Cadmium-translocating P-type ATPase | H2O [cytosol] + ATP [cytosol] + Cd2+ [cytosol] -> ADP [cytosol] + Phosphate [cytosol] + H+ [cytosol] + Cd2+ [extracellular space] | several | 3.6.3.3, 3.6.3.46 | bin8_SPAdes_re-assembly_contigs.fa_assembly.RAST.CDS.1342 and bin8_SPAdes_re-assembly_contigs.fa_assembly.RAST.CDS.799 and bin8_SPAdes_re-assembly_contigs.fa_assembly.RAST.CDS.798 and bin8_SPAdes_re-assembly_contigs.fa_assembly.RAST.CDS.230 | -
ATP phosphohydrolase (glycerol-3-phosphate-importing) | H2O [cytosol] + ATP [cytosol] + Glycerol-3-phosphate [extracellular space] -> ADP [cytosol] + Phosphate [cytosol] + H+ [cytosol] + Glycerol-3-phosphate [cytosol] | several | 3.6.3.20 | bin8_SPAdes_re-assembly_contigs.fa_assembly.RAST.CDS.1088 and bin8_SPAdes_re-assembly_contigs.fa_assembly.RAST.CDS.1088_mRNA | -
Copper transport via ABC system | H2O [cytosol] + ATP [cytosol] + Cu2+ [extracellular space] -> ADP [cytosol] + Phosphate [cytosol] + Cu2+ [cytosol] + H+ [cytosol] | several | - | bin8_SPAdes_re-assembly_contigs.fa_assembly.RAST.CDS.1342 and bin8_SPAdes_re-assembly_contigs.fa_assembly.RAST.CDS.799 and bin8_SPAdes_re-assembly_contigs.fa_assembly.RAST.CDS.798 and bin8_SPAdes_re-assembly_contigs.fa_assembly.RAST.CDS.230 | -
chromate transport out via proton antiport | H+ [extracellular space] + chromate [cytosol] <-> H+ [cytosol] + chromate [extracellular space] | several | 2.A.51.-.- | bin8_SPAdes_re-assembly_contigs.fa_assembly.RAST.CDS.879 and bin8_SPAdes_re-assembly_contigs.fa_assembly.RAST.CDS.878 and bin8_SPAdes_re-assembly_contigs.fa_assembly.RAST.CDS.879_mRNA and bin8_SPAdes_re-assembly_contigs.fa_assembly.RAST.CDS.878_mRNA | -
nickel transport via ABC system | H2O [cytosol] + ATP [cytosol] + Ni2+ [extracellular space] -> ADP [cytosol] + Phosphate [cytosol] + H+ [cytosol] + Ni2+ [cytosol] | several | 3.6.3.24 | bin8_SPAdes_re-assembly_contigs.fa_assembly.RAST.CDS.1726_mRNA and bin8_SPAdes_re-assembly_contigs.fa_assembly.RAST.CDS.1726 | -
hexanesulfonate transport via ABC system | H2O [cytosol] + ATP [cytosol] + hexanesulfonate [extracellular space] -> ADP [cytosol] + Phosphate [cytosol] + H+ [cytosol] + hexanesulfonate [cytosol] | several | - | bin8_SPAdes_re-assembly_contigs.fa_assembly.RAST.CDS.22 | -
oligopeptide-transporting ATPase | H2O [cytosol] + ATP [cytosol] + Gly-Met [extracellular space] -> ADP [cytosol] + Phosphate [cytosol] + H+ [cytosol] + Gly-Met [cytosol] | several | 3.6.3.23 | bin8_SPAdes_re-assembly_contigs.fa_assembly.RAST.CDS.1743 and bin8_SPAdes_re-assembly_contigs.fa_assembly.RAST.CDS.447_mRNA and bin8_SPAdes_re-assembly_contigs.fa_assembly.RAST.CDS.1743_mRNA and bin8_SPAdes_re-assembly_contigs.fa_assembly.RAST.CDS.447 | -
oligopeptide-transporting ATPase | H2O [cytosol] + ATP [cytosol] + ala-L-asp-L [extracellular space] -> ADP [cytosol] + Phosphate [cytosol] + H+ [cytosol] + ala-L-asp-L [cytosol] | several | 3.6.3.23 | bin8_SPAdes_re-assembly_contigs.fa_assembly.RAST.CDS.1743 and bin8_SPAdes_re-assembly_contigs.fa_assembly.RAST.CDS.447_mRNA and bin8_SPAdes_re-assembly_contigs.fa_assembly.RAST.CDS.1743_mRNA and bin8_SPAdes_re-assembly_contigs.fa_assembly.RAST.CDS.447 | -
ATP phosphohydrolase (taurine-importing) | H2O [cytosol] + ATP [cytosol] + Taurine [extracellular space] -> ADP [cytosol] + Phosphate [cytosol] + H+ [cytosol] + Taurine [cytosol] | several | 3.6.3.36 | bin8_SPAdes_re-assembly_contigs.fa_assembly.RAST.CDS.22 | -
Gly-Phe ABC transporters | H2O [cytosol] + ATP [cytosol] + Gly-Phe [extracellular space] -> ADP [cytosol] + Phosphate [cytosol] + H+ [cytosol] + Gly-Phe [cytosol] | several | 3.A.1.5.- | bin8_SPAdes_re-assembly_contigs.fa_assembly.RAST.CDS.1743 and bin8_SPAdes_re-assembly_contigs.fa_assembly.RAST.CDS.447_mRNA and bin8_SPAdes_re-assembly_contigs.fa_assembly.RAST.CDS.1743_mRNA and bin8_SPAdes_re-assembly_contigs.fa_assembly.RAST.CDS.447 | -
spermidine transport via ABC system | H2O [cytosol] + ATP [cytosol] + Spermidine [extracellular space] -> ADP [cytosol] + Phosphate [cytosol] + H+ [cytosol] + Spermidine [cytosol] | several | 3.6.3.31 | bin8_SPAdes_re-assembly_contigs.fa_assembly.RAST.CDS.697_mRNA and bin8_SPAdes_re-assembly_contigs.fa_assembly.RAST.CDS.1183_mRNA and bin8_SPAdes_re-assembly_contigs.fa_assembly.RAST.CDS.463_mRNA and bin8_SPAdes_re-assembly_contigs.fa_assembly.RAST.CDS.1653 and bin8_SPAdes_re-assembly_contigs.fa_assembly.RAST.CDS.556 and bin8_SPAdes_re-assembly_contigs.fa_assembly.RAST.CDS.1686_mRNA and bin8_SPAdes_re-assembly_contigs.fa_assembly.RAST.CDS.1654 and bin8_SPAdes_re-assembly_contigs.fa_assembly.RAST.CDS.1467_mRNA and bin8_SPAdes_re-assembly_contigs.fa_assembly.RAST.CDS.556_mRNA and bin8_SPAdes_re-assembly_contigs.fa_assembly.RAST.CDS.557 and bin8_SPAdes_re-assembly_contigs.fa_assembly.RAST.CDS.1654_mRNA and bin8_SPAdes_re-assembly_contigs.fa_assembly.RAST.CDS.1183 and bin8_SPAdes_re-assembly_contigs.fa_assembly.RAST.CDS.557_mRNA and bin8_SPAdes_re-assembly_contigs.fa_assembly.RAST.CDS.1686 and bin8_SPAdes_re-assembly_contigs.fa_assembly.RAST.CDS.1653_mRNA and bin8_SPAdes_re-assembly_contigs.fa_assembly.RAST.CDS.463 and bin8_SPAdes_re-assembly_contigs.fa_assembly.RAST.CDS.1467 and bin8_SPAdes_re-assembly_contigs.fa_assembly.RAST.CDS.697 | -
Gly-Cys ABC transporters | H2O [cytosol] + ATP [cytosol] + Gly-Cys [extracellular space] -> ADP [cytosol] + Phosphate [cytosol] + H+ [cytosol] + Gly-Cys [cytosol] | several | 3.A.1.5.- | bin8_SPAdes_re-assembly_contigs.fa_assembly.RAST.CDS.1394 and bin8_SPAdes_re-assembly_contigs.fa_assembly.RAST.CDS.1395 and bin8_SPAdes_re-assembly_contigs.fa_assembly.RAST.CDS.1743_mRNA and bin8_SPAdes_re-assembly_contigs.fa_assembly.RAST.CDS.1727 and bin8_SPAdes_re-assembly_contigs.fa_assembly.RAST.CDS.759 and bin8_SPAdes_re-assembly_contigs.fa_assembly.RAST.CDS.447 and bin8_SPAdes_re-assembly_contigs.fa_assembly.RAST.CDS.758 and bin8_SPAdes_re-assembly_contigs.fa_assembly.RAST.CDS.1743 and bin8_SPAdes_re-assembly_contigs.fa_assembly.RAST.CDS.447_mRNA | -
putrescine transport via ABC system | H2O [cytosol] + ATP [cytosol] + Putrescine [extracellular space] -> ADP [cytosol] + Phosphate [cytosol] + H+ [cytosol] + Putrescine [cytosol] | several | 3.6.3.31 | bin8_SPAdes_re-assembly_contigs.fa_assembly.RAST.CDS.697_mRNA and bin8_SPAdes_re-assembly_contigs.fa_assembly.RAST.CDS.1183_mRNA and bin8_SPAdes_re-assembly_contigs.fa_assembly.RAST.CDS.463_mRNA and bin8_SPAdes_re-assembly_contigs.fa_assembly.RAST.CDS.1653 and bin8_SPAdes_re-assembly_contigs.fa_assembly.RAST.CDS.556 and bin8_SPAdes_re-assembly_contigs.fa_assembly.RAST.CDS.1686_mRNA and bin8_SPAdes_re-assembly_contigs.fa_assembly.RAST.CDS.1654 and bin8_SPAdes_re-assembly_contigs.fa_assembly.RAST.CDS.1467_mRNA and bin8_SPAdes_re-assembly_contigs.fa_assembly.RAST.CDS.556_mRNA and bin8_SPAdes_re-assembly_contigs.fa_assembly.RAST.CDS.557 and bin8_SPAdes_re-assembly_contigs.fa_assembly.RAST.CDS.1183 and bin8_SPAdes_re-assembly_contigs.fa_assembly.RAST.CDS.557_mRNA and bin8_SPAdes_re-assembly_contigs.fa_assembly.RAST.CDS.1686 and bin8_SPAdes_re-assembly_contigs.fa_assembly.RAST.CDS.1653_mRNA and bin8_SPAdes_re-assembly_contigs.fa_assembly.RAST.CDS.697 and bin8_SPAdes_re-assembly_contigs.fa_assembly.RAST.CDS.463 and bin8_SPAdes_re-assembly_contigs.fa_assembly.RAST.CDS.1467 and bin8_SPAdes_re-assembly_contigs.fa_assembly.RAST.CDS.1654_mRNA | -
oligopeptide-transporting ATPase | H2O [cytosol] + ATP [cytosol] + Gly-Gln [extracellular space] -> ADP [cytosol] + Phosphate [cytosol] + H+ [cytosol] + Gly-Gln [cytosol] | several | 3.6.3.23 | bin8_SPAdes_re-assembly_contigs.fa_assembly.RAST.CDS.1743 and bin8_SPAdes_re-assembly_contigs.fa_assembly.RAST.CDS.447_mRNA and bin8_SPAdes_re-assembly_contigs.fa_assembly.RAST.CDS.1743_mRNA and bin8_SPAdes_re-assembly_contigs.fa_assembly.RAST.CDS.447 | -
riboflavin transport in via proton symport | H+ [extracellular space] + Riboflavin [extracellular space] <-> H+ [cytosol] + Riboflavin [cytosol] | several | - | bin8_SPAdes_re-assembly_contigs.fa_assembly.RAST.CDS.1482 and bin8_SPAdes_re-assembly_contigs.fa_assembly.RAST.CDS.1482_mRNA | -
ATP phosphohydrolase (disaccharide-importing) | H2O [cytosol] + ATP [cytosol] + Amylotriose [extracellular space] -> ADP [cytosol] + Phosphate [cytosol] + H+ [cytosol] + Amylotriose [cytosol] | several | 3.6.3.18 | bin8_SPAdes_re-assembly_contigs.fa_assembly.RAST.CDS.1329 | -
ATP phosphohydrolase (vitamin B12-importing) | H2O [cytosol] + ATP [cytosol] + Vitamin B12r [extracellular space] -> ADP [cytosol] + Phosphate [cytosol] + H+ [cytosol] + Vitamin B12r [cytosol] | several | 3.6.3.33 | bin8_SPAdes_re-assembly_contigs.fa_assembly.RAST.CDS.158 and bin8_SPAdes_re-assembly_contigs.fa_assembly.RAST.CDS.158_mRNA | -
Maltose-ABC transport | H2O [cytosol] + ATP [cytosol] + Maltose [extracellular space] -> ADP [cytosol] + Phosphate [cytosol] + H+ [cytosol] + Maltose [cytosol] | several | 3.6.3.19, 3.6.3.18 | bin8_SPAdes_re-assembly_contigs.fa_assembly.RAST.CDS.1329 or (bin8_SPAdes_re-assembly_contigs.fa_assembly.RAST.CDS.1323_mRNA and bin8_SPAdes_re-assembly_contigs.fa_assembly.RAST.CDS.1255 and bin8_SPAdes_re-assembly_contigs.fa_assembly.RAST.CDS.1271_mRNA and bin8_SPAdes_re-assembly_contigs.fa_assembly.RAST.CDS.1270 and bin8_SPAdes_re-assembly_contigs.fa_assembly.RAST.CDS.1605 and bin8_SPAdes_re-assembly_contigs.fa_assembly.RAST.CDS.198 and bin8_SPAdes_re-assembly_contigs.fa_assembly.RAST.CDS.198_mRNA and bin8_SPAdes_re-assembly_contigs.fa_assembly.RAST.CDS.1256 and bin8_SPAdes_re-assembly_contigs.fa_assembly.RAST.CDS.1849 and bin8_SPAdes_re-assembly_contigs.fa_assembly.RAST.CDS.1271 and bin8_SPAdes_re-assembly_contigs.fa_assembly.RAST.CDS.1450_mRNA and bin8_SPAdes_re-assembly_contigs.fa_assembly.RAST.CDS.859 and bin8_SPAdes_re-assembly_contigs.fa_assembly.RAST.CDS.1450 and bin8_SPAdes_re-assembly_contigs.fa_assembly.RAST.CDS.223_mRNA and bin8_SPAdes_re-assembly_contigs.fa_assembly.RAST.CDS.1453_mRNA and bin8_SPAdes_re-assembly_contigs.fa_assembly.RAST.CDS.1323 and bin8_SPAdes_re-assembly_contigs.fa_assembly.RAST.CDS.1849_mRNA and bin8_SPAdes_re-assembly_contigs.fa_assembly.RAST.CDS.1605_mRNA and bin8_SPAdes_re-assembly_contigs.fa_assembly.RAST.CDS.1723 and bin8_SPAdes_re-assembly_contigs.fa_assembly.RAST.CDS.1813 and bin8_SPAdes_re-assembly_contigs.fa_assembly.RAST.CDS.1049 and bin8_SPAdes_re-assembly_contigs.fa_assembly.RAST.CDS.1255_mRNA and bin8_SPAdes_re-assembly_contigs.fa_assembly.RAST.CDS.1270_mRNA and bin8_SPAdes_re-assembly_contigs.fa_assembly.RAST.CDS.1835_mRNA and bin8_SPAdes_re-assembly_contigs.fa_assembly.RAST.CDS.1049_mRNA and bin8_SPAdes_re-assembly_contigs.fa_assembly.RAST.CDS.859_mRNA and bin8_SPAdes_re-assembly_contigs.fa_assembly.RAST.CDS.1526_mRNA and bin8_SPAdes_re-assembly_contigs.fa_assembly.RAST.CDS.85_mRNA and bin8_SPAdes_re-assembly_contigs.fa_assembly.RAST.CDS.1835 and bin8_SPAdes_re-assembly_contigs.fa_assembly.RAST.CDS.1329 and bin8_SPAdes_re-assembly_contigs.fa_assembly.RAST.CDS.1048 and bin8_SPAdes_re-assembly_contigs.fa_assembly.RAST.CDS.1453 and bin8_SPAdes_re-assembly_contigs.fa_assembly.RAST.CDS.1813_mRNA and bin8_SPAdes_re-assembly_contigs.fa_assembly.RAST.CDS.1665 and bin8_SPAdes_re-assembly_contigs.fa_assembly.RAST.CDS.1048_mRNA and bin8_SPAdes_re-assembly_contigs.fa_assembly.RAST.CDS.1665_mRNA and bin8_SPAdes_re-assembly_contigs.fa_assembly.RAST.CDS.223 and bin8_SPAdes_re-assembly_contigs.fa_assembly.RAST.CDS.1256_mRNA and bin8_SPAdes_re-assembly_contigs.fa_assembly.RAST.CDS.85 and bin8_SPAdes_re-assembly_contigs.fa_assembly.RAST.CDS.1525 and bin8_SPAdes_re-assembly_contigs.fa_assembly.RAST.CDS.1526 and bin8_SPAdes_re-assembly_contigs.fa_assembly.RAST.CDS.1723_mRNA and bin8_SPAdes_re-assembly_contigs.fa_assembly.RAST.CDS.1525_mRNA) | -
Gly-Try ABC transporters | H2O [cytosol] + ATP [cytosol] + Gly-Tyr [extracellular space] -> ADP [cytosol] + Phosphate [cytosol] + H+ [cytosol] + Gly-Tyr [cytosol] | several | 3.A.1.5.- | bin8_SPAdes_re-assembly_contigs.fa_assembly.RAST.CDS.1743 and bin8_SPAdes_re-assembly_contigs.fa_assembly.RAST.CDS.447_mRNA and bin8_SPAdes_re-assembly_contigs.fa_assembly.RAST.CDS.1743_mRNA and bin8_SPAdes_re-assembly_contigs.fa_assembly.RAST.CDS.447 | -
phosphonate-transporting ATPase | H2O [cytosol] + ATP [cytosol] + Phosphonate [extracellular space] -> ADP [cytosol] + Phosphate [cytosol] + H+ [cytosol] + Phosphonate [cytosol] | several | 7.3.2.2, 3.6.3.28 | bin8_SPAdes_re-assembly_contigs.fa_assembly.RAST.CDS.1752_mRNA and bin8_SPAdes_re-assembly_contigs.fa_assembly.RAST.CDS.1752 | -
oligopeptide-transporting ATPase | H2O [cytosol] + ATP [cytosol] + Ala-Leu [extracellular space] -> ADP [cytosol] + Phosphate [cytosol] + H+ [cytosol] + Ala-Leu [cytosol] | several | 3.6.3.23 | bin8_SPAdes_re-assembly_contigs.fa_assembly.RAST.CDS.1743 and bin8_SPAdes_re-assembly_contigs.fa_assembly.RAST.CDS.447_mRNA and bin8_SPAdes_re-assembly_contigs.fa_assembly.RAST.CDS.1743_mRNA and bin8_SPAdes_re-assembly_contigs.fa_assembly.RAST.CDS.447 | -
cysteate transport via ABC system | H2O [cytosol] + ATP [cytosol] + L-Cysteate [extracellular space] -> ADP [cytosol] + Phosphate [cytosol] + H+ [cytosol] + L-Cysteate [cytosol] | several | - | bin8_SPAdes_re-assembly_contigs.fa_assembly.RAST.CDS.22 | -
oligopeptide-transporting ATPase | H2O [cytosol] + ATP [cytosol] + gly-asp-L [extracellular space] -> ADP [cytosol] + Phosphate [cytosol] + H+ [cytosol] + gly-asp-L [cytosol] | several | 3.6.3.23 | bin8_SPAdes_re-assembly_contigs.fa_assembly.RAST.CDS.1743 and bin8_SPAdes_re-assembly_contigs.fa_assembly.RAST.CDS.447_mRNA and bin8_SPAdes_re-assembly_contigs.fa_assembly.RAST.CDS.1743_mRNA and bin8_SPAdes_re-assembly_contigs.fa_assembly.RAST.CDS.447 | -
MOPS transport via ABC system | H2O [cytosol] + ATP [cytosol] + MOPS [extracellular space] -> ADP [cytosol] + Phosphate [cytosol] + H+ [cytosol] + MOPS [cytosol] | several | - | bin8_SPAdes_re-assembly_contigs.fa_assembly.RAST.CDS.22 | -
monosaccharide-transporting ATPase | H2O [cytosol] + ATP [cytosol] + D-Ribose [extracellular space] -> ADP [cytosol] + Phosphate [cytosol] + H+ [cytosol] + D-Ribose [cytosol] | several | 3.6.3.17 | bin8_SPAdes_re-assembly_contigs.fa_assembly.RAST.CDS.1825 and bin8_SPAdes_re-assembly_contigs.fa_assembly.RAST.CDS.961_mRNA and bin8_SPAdes_re-assembly_contigs.fa_assembly.RAST.CDS.962_mRNA and bin8_SPAdes_re-assembly_contigs.fa_assembly.RAST.CDS.1825_mRNA and bin8_SPAdes_re-assembly_contigs.fa_assembly.RAST.CDS.962 and bin8_SPAdes_re-assembly_contigs.fa_assembly.RAST.CDS.961 | -
Dipeptide transport via ABC system (gly-pro-L) | H2O [cytosol] + ATP [cytosol] + gly-pro-L [extracellular space] -> ADP [cytosol] + Phosphate [cytosol] + H+ [cytosol] + gly-pro-L [cytosol] | several | 3.A.1.5.- | bin8_SPAdes_re-assembly_contigs.fa_assembly.RAST.CDS.1743 and bin8_SPAdes_re-assembly_contigs.fa_assembly.RAST.CDS.447_mRNA and bin8_SPAdes_re-assembly_contigs.fa_assembly.RAST.CDS.1743_mRNA and bin8_SPAdes_re-assembly_contigs.fa_assembly.RAST.CDS.447 | -
Gly-Leu ABC transporters | H2O [cytosol] + ATP [cytosol] + Gly-Leu [extracellular space] -> ADP [cytosol] + Phosphate [cytosol] + H+ [cytosol] + Gly-Leu [cytosol] | several | 3.A.1.5.- | bin8_SPAdes_re-assembly_contigs.fa_assembly.RAST.CDS.1743 and bin8_SPAdes_re-assembly_contigs.fa_assembly.RAST.CDS.447_mRNA and bin8_SPAdes_re-assembly_contigs.fa_assembly.RAST.CDS.1743_mRNA and bin8_SPAdes_re-assembly_contigs.fa_assembly.RAST.CDS.447 | -
nonpolar-amino-acid-transporting ATPase | H2O [cytosol] + ATP [cytosol] + L-Isoleucine [extracellular space] -> ADP [cytosol] + Phosphate [cytosol] + H+ [cytosol] + L-Isoleucine [cytosol] | several | 3.6.3.22 | bin8_SPAdes_re-assembly_contigs.fa_assembly.RAST.CDS.1379_mRNA and bin8_SPAdes_re-assembly_contigs.fa_assembly.RAST.CDS.273_mRNA and bin8_SPAdes_re-assembly_contigs.fa_assembly.RAST.CDS.1379 and bin8_SPAdes_re-assembly_contigs.fa_assembly.RAST.CDS.1456 and bin8_SPAdes_re-assembly_contigs.fa_assembly.RAST.CDS.1504 and bin8_SPAdes_re-assembly_contigs.fa_assembly.RAST.CDS.274_mRNA and bin8_SPAdes_re-assembly_contigs.fa_assembly.RAST.CDS.272 and bin8_SPAdes_re-assembly_contigs.fa_assembly.RAST.CDS.1504_mRNA and bin8_SPAdes_re-assembly_contigs.fa_assembly.RAST.CDS.1456_mRNA and bin8_SPAdes_re-assembly_contigs.fa_assembly.RAST.CDS.1503_mRNA and bin8_SPAdes_re-assembly_contigs.fa_assembly.RAST.CDS.1516 and bin8_SPAdes_re-assembly_contigs.fa_assembly.RAST.CDS.1516_mRNA and bin8_SPAdes_re-assembly_contigs.fa_assembly.RAST.CDS.274 and bin8_SPAdes_re-assembly_contigs.fa_assembly.RAST.CDS.272_mRNA and bin8_SPAdes_re-assembly_contigs.fa_assembly.RAST.CDS.1503 and bin8_SPAdes_re-assembly_contigs.fa_assembly.RAST.CDS.1378 and bin8_SPAdes_re-assembly_contigs.fa_assembly.RAST.CDS.275_mRNA and bin8_SPAdes_re-assembly_contigs.fa_assembly.RAST.CDS.276_mRNA and bin8_SPAdes_re-assembly_contigs.fa_assembly.RAST.CDS.275 and bin8_SPAdes_re-assembly_contigs.fa_assembly.RAST.CDS.276 and bin8_SPAdes_re-assembly_contigs.fa_assembly.RAST.CDS.273 and bin8_SPAdes_re-assembly_contigs.fa_assembly.RAST.CDS.1378_mRNA | -
Biotin ABC transporter | H2O [cytosol] + ATP [cytosol] + BIOT [extracellular space] -> ADP [cytosol] + Phosphate [cytosol] + H+ [cytosol] + BIOT [cytosol] | several | - | bin8_SPAdes_re-assembly_contigs.fa_assembly.RAST.CDS.325 and bin8_SPAdes_re-assembly_contigs.fa_assembly.RAST.CDS.325_mRNA | -
Vitamin ABC transport | H2O [cytosol] + ATP [cytosol] + Vitamin B12 [extracellular space] -> ADP [cytosol] + Phosphate [cytosol] + H+ [cytosol] + Vitamin B12 [cytosol] | several | - | bin8_SPAdes_re-assembly_contigs.fa_assembly.RAST.CDS.158 and bin8_SPAdes_re-assembly_contigs.fa_assembly.RAST.CDS.158_mRNA | -
Dipeptide transport via ABC system (gly-glu) | H2O [cytosol] + ATP [cytosol] + gly-glu-L [extracellular space] -> ADP [cytosol] + Phosphate [cytosol] + H+ [cytosol] + gly-glu-L [cytosol] | several | - | bin8_SPAdes_re-assembly_contigs.fa_assembly.RAST.CDS.1743 and bin8_SPAdes_re-assembly_contigs.fa_assembly.RAST.CDS.447_mRNA and bin8_SPAdes_re-assembly_contigs.fa_assembly.RAST.CDS.1743_mRNA and bin8_SPAdes_re-assembly_contigs.fa_assembly.RAST.CDS.447 | -
oligopeptide-transporting ATPase | H2O [cytosol] + ATP [cytosol] + Ala-Gln [extracellular space] -> ADP [cytosol] + Phosphate [cytosol] + H+ [cytosol] + Ala-Gln [cytosol] | several | 3.6.3.23 | bin8_SPAdes_re-assembly_contigs.fa_assembly.RAST.CDS.1743 and bin8_SPAdes_re-assembly_contigs.fa_assembly.RAST.CDS.447_mRNA and bin8_SPAdes_re-assembly_contigs.fa_assembly.RAST.CDS.1743_mRNA and bin8_SPAdes_re-assembly_contigs.fa_assembly.RAST.CDS.447 | -
Dipeptide transport via ABC system (met-ala) | H2O [cytosol] + ATP [cytosol] + met-L-ala-L [extracellular space] -> ADP [cytosol] + Phosphate [cytosol] + H+ [cytosol] + met-L-ala-L [cytosol] | several | 3.A.1.5.- | bin8_SPAdes_re-assembly_contigs.fa_assembly.RAST.CDS.1743 and bin8_SPAdes_re-assembly_contigs.fa_assembly.RAST.CDS.447_mRNA and bin8_SPAdes_re-assembly_contigs.fa_assembly.RAST.CDS.1743_mRNA and bin8_SPAdes_re-assembly_contigs.fa_assembly.RAST.CDS.447 | -
nonpolar-amino-acid-transporting ATPase | H2O [cytosol] + ATP [cytosol] + L-Valine [extracellular space] -> ADP [cytosol] + Phosphate [cytosol] + H+ [cytosol] + L-Valine [cytosol] | several | 3.6.3.22 | bin8_SPAdes_re-assembly_contigs.fa_assembly.RAST.CDS.1379_mRNA and bin8_SPAdes_re-assembly_contigs.fa_assembly.RAST.CDS.273_mRNA and bin8_SPAdes_re-assembly_contigs.fa_assembly.RAST.CDS.1379 and bin8_SPAdes_re-assembly_contigs.fa_assembly.RAST.CDS.1456 and bin8_SPAdes_re-assembly_contigs.fa_assembly.RAST.CDS.1504 and bin8_SPAdes_re-assembly_contigs.fa_assembly.RAST.CDS.274_mRNA and bin8_SPAdes_re-assembly_contigs.fa_assembly.RAST.CDS.272 and bin8_SPAdes_re-assembly_contigs.fa_assembly.RAST.CDS.1504_mRNA and bin8_SPAdes_re-assembly_contigs.fa_assembly.RAST.CDS.1456_mRNA and bin8_SPAdes_re-assembly_contigs.fa_assembly.RAST.CDS.1503_mRNA and bin8_SPAdes_re-assembly_contigs.fa_assembly.RAST.CDS.1516 and bin8_SPAdes_re-assembly_contigs.fa_assembly.RAST.CDS.1516_mRNA and bin8_SPAdes_re-assembly_contigs.fa_assembly.RAST.CDS.274 and bin8_SPAdes_re-assembly_contigs.fa_assembly.RAST.CDS.272_mRNA and bin8_SPAdes_re-assembly_contigs.fa_assembly.RAST.CDS.1503 and bin8_SPAdes_re-assembly_contigs.fa_assembly.RAST.CDS.1378 and bin8_SPAdes_re-assembly_contigs.fa_assembly.RAST.CDS.275_mRNA and bin8_SPAdes_re-assembly_contigs.fa_assembly.RAST.CDS.276_mRNA and bin8_SPAdes_re-assembly_contigs.fa_assembly.RAST.CDS.275 and bin8_SPAdes_re-assembly_contigs.fa_assembly.RAST.CDS.276 and bin8_SPAdes_re-assembly_contigs.fa_assembly.RAST.CDS.273 and bin8_SPAdes_re-assembly_contigs.fa_assembly.RAST.CDS.1378_mRNA | -
Dipeptide transport via ABC system (gly-asn) | H2O [cytosol] + ATP [cytosol] + gly-asn-L [extracellular space] -> ADP [cytosol] + Phosphate [cytosol] + H+ [cytosol] + gly-asn-L [cytosol] | several | 3.A.1.5.- | bin8_SPAdes_re-assembly_contigs.fa_assembly.RAST.CDS.1743 and bin8_SPAdes_re-assembly_contigs.fa_assembly.RAST.CDS.447_mRNA and bin8_SPAdes_re-assembly_contigs.fa_assembly.RAST.CDS.1743_mRNA and bin8_SPAdes_re-assembly_contigs.fa_assembly.RAST.CDS.447 | -
oligopeptide-transporting ATPase | H2O [cytosol] + ATP [cytosol] + Ala-His [extracellular space] -> ADP [cytosol] + Phosphate [cytosol] + H+ [cytosol] + Ala-His [cytosol] | several | 3.6.3.23 | bin8_SPAdes_re-assembly_contigs.fa_assembly.RAST.CDS.1743 and bin8_SPAdes_re-assembly_contigs.fa_assembly.RAST.CDS.447_mRNA and bin8_SPAdes_re-assembly_contigs.fa_assembly.RAST.CDS.1743_mRNA and bin8_SPAdes_re-assembly_contigs.fa_assembly.RAST.CDS.447 | -
maltohexaose transport via ABC system (periplasm) | H2O [cytosol] + ATP [cytosol] + Maltohexaose [extracellular space] -> ADP [cytosol] + Phosphate [cytosol] + H+ [cytosol] + Maltohexaose [cytosol] | several | - | bin8_SPAdes_re-assembly_contigs.fa_assembly.RAST.CDS.1329 | -
Zn2+:proton symport | Zn2+ [extracellular space] + H+ [extracellular space] <-> Zn2+ [cytosol] + H+ [cytosol] | several | - | bin8_SPAdes_re-assembly_contigs.fa_assembly.RAST.CDS.956 and bin8_SPAdes_re-assembly_contigs.fa_assembly.RAST.CDS.1021_mRNA and bin8_SPAdes_re-assembly_contigs.fa_assembly.RAST.CDS.1021 and bin8_SPAdes_re-assembly_contigs.fa_assembly.RAST.CDS.956_mRNA | -
Methanethiol Transport | MTTL [extracellular space] <-> MTTL [cytosol] | several | - | - | -
Tetrathionate transport in via proton symport | H+ [extracellular space] + Tetrathionate [extracellular space] <-> H+ [cytosol] + Tetrathionate [cytosol] | several | - | - | -
formate transport in via proton symport | Formate [extracellular space] + H+ [extracellular space] <-> Formate [cytosol] + H+ [cytosol] | several | - | - | -
TrnRxn_cpd03662 | n-Butanol [cytosol] <-> n-Butanol [extracellular space] | several | - | - | -
D-lactate transport via proton symport (periplasm) | H+ [extracellular space] + D-Lactate [extracellular space] <-> H+ [cytosol] + D-Lactate [cytosol] | several | - | - | -
nitrite transport in via proton symport, reversible | H+ [extracellular space] + Nitrite [extracellular space] -> H+ [cytosol] + Nitrite [cytosol] | several | - | - | -
4-Hydroxybenzoate transport via proton symport | H+ [extracellular space] + 4-Hydroxybenzoate [extracellular space] -> 4-Hydroxybenzoate [cytosol] + H+ [cytosol] | several | - | - | -
AMP transport in/out via proton symport | AMP [extracellular space] + H+ [extracellular space] -> AMP [cytosol] + H+ [cytosol] | several | - | - | -
CoA transporter | CoA [extracellular space] -> CoA [cytosol] | several | - | - | -
5-Methylthio-D-ribose transport in/out via proton symport | H+ [cytosol] + 5-Methylthio-D-ribose [cytosol] -> H+ [extracellular space] + 5-Methylthio-D-ribose [extracellular space] | several | - | - | -
chorismate transport in/out via proton symport | H+ [extracellular space] + Chorismate [extracellular space] -> H+ [cytosol] + Chorismate [cytosol] | several | - | - | -
sulfate transport in via proton symport | Sulfate [extracellular space] + H+ [extracellular space] -> Sulfate [cytosol] + H+ [cytosol] | several | 2.A.53.-.- | - | -
TYRt6 | H+ [extracellular space] + L-Tyrosine [extracellular space] -> H+ [cytosol] + L-Tyrosine [cytosol] | several | 2.A.3.1.- | - | -
folate transport via proton simport | H+ [extracellular space] + Folate [extracellular space] -> H+ [cytosol] + Folate [cytosol] | several | - | - | -
GMP transport via proton symport | H+ [extracellular space] + GMP [extracellular space] -> H+ [cytosol] + GMP [cytosol] | several | - | - | -

Genes: bin8_SPAdes_re-assembly_contigs.fa_assembly.RAST.CDS.1368_mRNA, bin8_SPAdes_re-assembly_contigs.fa_assembly.RAST.CDS.1368, bin8_SPAdes_re-assembly_contigs.fa_assembly.RAST.CDS.1296, bin8_SPAdes_re-assembly_contigs.fa_assembly.RAST.CDS.1296_mRNA, bin8_SPAdes_re-assembly_contigs.fa_assembly.RAST.CDS.1342, bin8_SPAdes_re-assembly_contigs.fa_assembly.RAST.CDS.799, bin8_SPAdes_re-assembly_contigs.fa_assembly.RAST.CDS.798, bin8_SPAdes_re-assembly_contigs.fa_assembly.RAST.CDS.230, bin8_SPAdes_re-assembly_contigs.fa_assembly.RAST.CDS.502, bin8_SPAdes_re-assembly_contigs.fa_assembly.RAST.CDS.1743, bin8_SPAdes_re-assembly_contigs.fa_assembly.RAST.CDS.447_mRNA, bin8_SPAdes_re-assembly_contigs.fa_assembly.RAST.CDS.1743_mRNA, bin8_SPAdes_re-assembly_contigs.fa_assembly.RAST.CDS.447, bin8_SPAdes_re-assembly_contigs.fa_assembly.RAST.CDS.1088, bin8_SPAdes_re-assembly_contigs.fa_assembly.RAST.CDS.1088_mRNA, bin8_SPAdes_re-assembly_contigs.fa_assembly.RAST.CDS.879, bin8_SPAdes_re-assembly_contigs.fa_assembly.RAST.CDS.878, bin8_SPAdes_re-assembly_contigs.fa_assembly.RAST.CDS.879_mRNA, bin8_SPAdes_re-assembly_contigs.fa_assembly.RAST.CDS.878_mRNA, bin8_SPAdes_re-assembly_contigs.fa_assembly.RAST.CDS.1726_mRNA, bin8_SPAdes_re-assembly_contigs.fa_assembly.RAST.CDS.1726, bin8_SPAdes_re-assembly_contigs.fa_assembly.RAST.CDS.22, bin8_SPAdes_re-assembly_contigs.fa_assembly.RAST.CDS.697_mRNA, bin8_SPAdes_re-assembly_contigs.fa_assembly.RAST.CDS.1183_mRNA, bin8_SPAdes_re-assembly_contigs.fa_assembly.RAST.CDS.463_mRNA, bin8_SPAdes_re-assembly_contigs.fa_assembly.RAST.CDS.1653, bin8_SPAdes_re-assembly_contigs.fa_assembly.RAST.CDS.556, bin8_SPAdes_re-assembly_contigs.fa_assembly.RAST.CDS.1686_mRNA, bin8_SPAdes_re-assembly_contigs.fa_assembly.RAST.CDS.1654, bin8_SPAdes_re-assembly_contigs.fa_assembly.RAST.CDS.1467_mRNA, bin8_SPAdes_re-assembly_contigs.fa_assembly.RAST.CDS.556_mRNA, bin8_SPAdes_re-assembly_contigs.fa_assembly.RAST.CDS.557, bin8_SPAdes_re-assembly_contigs.fa_assembly.RAST.CDS.1654_mRNA, bin8_SPAdes_re-assembly_contigs.fa_assembly.RAST.CDS.1183, bin8_SPAdes_re-assembly_contigs.fa_assembly.RAST.CDS.557_mRNA, bin8_SPAdes_re-assembly_contigs.fa_assembly.RAST.CDS.1686, bin8_SPAdes_re-assembly_contigs.fa_assembly.RAST.CDS.1653_mRNA, bin8_SPAdes_re-assembly_contigs.fa_assembly.RAST.CDS.463, bin8_SPAdes_re-assembly_contigs.fa_assembly.RAST.CDS.1467, bin8_SPAdes_re-assembly_contigs.fa_assembly.RAST.CDS.697, bin8_SPAdes_re-assembly_contigs.fa_assembly.RAST.CDS.1394, bin8_SPAdes_re-assembly_contigs.fa_assembly.RAST.CDS.1395, bin8_SPAdes_re-assembly_contigs.fa_assembly.RAST.CDS.1727, bin8_SPAdes_re-assembly_contigs.fa_assembly.RAST.CDS.759, bin8_SPAdes_re-assembly_contigs.fa_assembly.RAST.CDS.758, bin8_SPAdes_re-assembly_contigs.fa_assembly.RAST.CDS.1482, bin8_SPAdes_re-assembly_contigs.fa_assembly.RAST.CDS.1482_mRNA, bin8_SPAdes_re-assembly_contigs.fa_assembly.RAST.CDS.1329, bin8_SPAdes_re-assembly_contigs.fa_assembly.RAST.CDS.158, bin8_SPAdes_re-assembly_contigs.fa_assembly.RAST.CDS.158_mRNA, bin8_SPAdes_re-assembly_contigs.fa_assembly.RAST.CDS.1323_mRNA, bin8_SPAdes_re-assembly_contigs.fa_assembly.RAST.CDS.1255, bin8_SPAdes_re-assembly_contigs.fa_assembly.RAST.CDS.1271_mRNA, bin8_SPAdes_re-assembly_contigs.fa_assembly.RAST.CDS.1270, bin8_SPAdes_re-assembly_contigs.fa_assembly.RAST.CDS.1605, bin8_SPAdes_re-assembly_contigs.fa_assembly.RAST.CDS.198, bin8_SPAdes_re-assembly_contigs.fa_assembly.RAST.CDS.198_mRNA, bin8_SPAdes_re-assembly_contigs.fa_assembly.RAST.CDS.1256, bin8_SPAdes_re-assembly_contigs.fa_assembly.RAST.CDS.1849, bin8_SPAdes_re-assembly_contigs.fa_assembly.RAST.CDS.1271, bin8_SPAdes_re-assembly_contigs.fa_assembly.RAST.CDS.1450_mRNA, bin8_SPAdes_re-assembly_contigs.fa_assembly.RAST.CDS.859, bin8_SPAdes_re-assembly_contigs.fa_assembly.RAST.CDS.1450, bin8_SPAdes_re-assembly_contigs.fa_assembly.RAST.CDS.223_mRNA, bin8_SPAdes_re-assembly_contigs.fa_assembly.RAST.CDS.1453_mRNA, bin8_SPAdes_re-assembly_contigs.fa_assembly.RAST.CDS.1323, bin8_SPAdes_re-assembly_contigs.fa_assembly.RAST.CDS.1849_mRNA, bin8_SPAdes_re-assembly_contigs.fa_assembly.RAST.CDS.1605_mRNA, bin8_SPAdes_re-assembly_contigs.fa_assembly.RAST.CDS.1723, bin8_SPAdes_re-assembly_contigs.fa_assembly.RAST.CDS.1813, bin8_SPAdes_re-assembly_contigs.fa_assembly.RAST.CDS.1049, bin8_SPAdes_re-assembly_contigs.fa_assembly.RAST.CDS.1255_mRNA, bin8_SPAdes_re-assembly_contigs.fa_assembly.RAST.CDS.1270_mRNA, bin8_SPAdes_re-assembly_contigs.fa_assembly.RAST.CDS.1835_mRNA, bin8_SPAdes_re-assembly_contigs.fa_assembly.RAST.CDS.1049_mRNA, bin8_SPAdes_re-assembly_contigs.fa_assembly.RAST.CDS.859_mRNA, bin8_SPAdes_re-assembly_contigs.fa_assembly.RAST.CDS.1526_mRNA, bin8_SPAdes_re-assembly_contigs.fa_assembly.RAST.CDS.85_mRNA, bin8_SPAdes_re-assembly_contigs.fa_assembly.RAST.CDS.1835, bin8_SPAdes_re-assembly_contigs.fa_assembly.RAST.CDS.1048, bin8_SPAdes_re-assembly_contigs.fa_assembly.RAST.CDS.1453, bin8_SPAdes_re-assembly_contigs.fa_assembly.RAST.CDS.1813_mRNA, bin8_SPAdes_re-assembly_contigs.fa_assembly.RAST.CDS.1665, bin8_SPAdes_re-assembly_contigs.fa_assembly.RAST.CDS.1048_mRNA, bin8_SPAdes_re-assembly_contigs.fa_assembly.RAST.CDS.1665_mRNA, bin8_SPAdes_re-assembly_contigs.fa_assembly.RAST.CDS.223, bin8_SPAdes_re-assembly_contigs.fa_assembly.RAST.CDS.1256_mRNA, bin8_SPAdes_re-assembly_contigs.fa_assembly.RAST.CDS.85, bin8_SPAdes_re-assembly_contigs.fa_assembly.RAST.CDS.1525, bin8_SPAdes_re-assembly_contigs.fa_assembly.RAST.CDS.1526, bin8_SPAdes_re-assembly_contigs.fa_assembly.RAST.CDS.1723_mRNA, bin8_SPAdes_re-assembly_contigs.fa_assembly.RAST.CDS.1525_mRNA, bin8_SPAdes_re-assembly_contigs.fa_assembly.RAST.CDS.1752_mRNA, bin8_SPAdes_re-assembly_contigs.fa_assembly.RAST.CDS.1752, bin8_SPAdes_re-assembly_contigs.fa_assembly.RAST.CDS.1825, bin8_SPAdes_re-assembly_contigs.fa_assembly.RAST.CDS.961_mRNA, bin8_SPAdes_re-assembly_contigs.fa_assembly.RAST.CDS.962_mRNA, bin8_SPAdes_re-assembly_contigs.fa_assembly.RAST.CDS.1825_mRNA, bin8_SPAdes_re-assembly_contigs.fa_assembly.RAST.CDS.962, bin8_SPAdes_re-assembly_contigs.fa_assembly.RAST.CDS.961, bin8_SPAdes_re-assembly_contigs.fa_assembly.RAST.CDS.1379_mRNA, bin8_SPAdes_re-assembly_contigs.fa_assembly.RAST.CDS.273_mRNA, bin8_SPAdes_re-assembly_contigs.fa_assembly.RAST.CDS.1379, bin8_SPAdes_re-assembly_contigs.fa_assembly.RAST.CDS.1456, bin8_SPAdes_re-assembly_contigs.fa_assembly.RAST.CDS.1504, bin8_SPAdes_re-assembly_contigs.fa_assembly.RAST.CDS.274_mRNA, bin8_SPAdes_re-assembly_contigs.fa_assembly.RAST.CDS.272, bin8_SPAdes_re-assembly_contigs.fa_assembly.RAST.CDS.1504_mRNA, bin8_SPAdes_re-assembly_contigs.fa_assembly.RAST.CDS.1456_mRNA, bin8_SPAdes_re-assembly_contigs.fa_assembly.RAST.CDS.1503_mRNA, bin8_SPAdes_re-assembly_contigs.fa_assembly.RAST.CDS.1516, bin8_SPAdes_re-assembly_contigs.fa_assembly.RAST.CDS.1516_mRNA, bin8_SPAdes_re-assembly_contigs.fa_assembly.RAST.CDS.274, bin8_SPAdes_re-assembly_contigs.fa_assembly.RAST.CDS.272_mRNA, bin8_SPAdes_re-assembly_contigs.fa_assembly.RAST.CDS.1503, bin8_SPAdes_re-assembly_contigs.fa_assembly.RAST.CDS.1378, bin8_SPAdes_re-assembly_contigs.fa_assembly.RAST.CDS.275_mRNA, bin8_SPAdes_re-assembly_contigs.fa_assembly.RAST.CDS.276_mRNA, bin8_SPAdes_re-assembly_contigs.fa_assembly.RAST.CDS.275, bin8_SPAdes_re-assembly_contigs.fa_assembly.RAST.CDS.276, bin8_SPAdes_re-assembly_contigs.fa_assembly.RAST.CDS.273, bin8_SPAdes_re-assembly_contigs.fa_assembly.RAST.CDS.1378_mRNA, bin8_SPAdes_re-assembly_contigs.fa_assembly.RAST.CDS.325, bin8_SPAdes_re-assembly_contigs.fa_assembly.RAST.CDS.325_mRNA, bin8_SPAdes_re-assembly_contigs.fa_assembly.RAST.CDS.956, bin8_SPAdes_re-assembly_contigs.fa_assembly.RAST.CDS.1021_mRNA, bin8_SPAdes_re-assembly_contigs.fa_assembly.RAST.CDS.1021, bin8_SPAdes_re-assembly_contigs.fa_assembly.RAST.CDS.956_mRNA

Subsystem: Transport